# Carbon metabolism - Arsenicicoccus sp. oral taxon 190
KEGG pathway ars01200
Organism: Arsenicicoccus sp. oral taxon 190 (Prokaryotes > Bacteria > Actinomycetota > Arsenicicoccus)
Genes are placed on KEGG's reference pathway by orthology. The organism may not use every step.
Class: Pathway map

Carbon metabolism is the most basic aspect of life. This map presents an overall view of central carbon metabolism, where the number of carbons is shown for each compound denoted by a circle, excluding a cofactor (CoA, CoM, THF, or THMPT) that is replaced by an asterisk. The map contains carbon utilization pathways of glycolysis (map00010), pentose phosphate pathway (map00030), and citrate cycle (map00020), and six known carbon fixation pathways (map00710 and map00720) as well as some pathways of methane metabolism (map00680). The six carbon fixation pathways are: (1) reductive pentose phosphate cycle (Calvin cycle) in plants and cyanobacteria that perform oxygenic photosynthesis, (2) reductive citrate cycle in photosynthetic green sulfur bacteria and some chemolithoautotrophs, (3) 3-hydroxypropionate bi-cycle in photosynthetic green nonsulfur bacteria, two variants of 4-hydroxybutyrate pathways in Crenarchaeota called (4) hydroxypropionate-hydroxybutyrate cycle and (5) dicarboxylate-hydroxybutyrate cycle, and (6) reductive acetyl-CoA pathway in methanogenic bacteria.

Pentose phosphate pathway (Pentose phosphate cycle) (module M00004, complete in this genome):
(1) beta-D-Glucose 6-phosphate => D-Glucono-1,5-lactone 6-phosphate. beta-D-Glucose 6-phosphate + NADP+ <=> D-Glucono-1,5-lactone 6-phosphate + NADPH + H+ (R02736, EC 1.1.1.363, 1.1.1.49). Catalysed by glucose-6-phosphate 1-dehydrogenase: ADJ73_13120. Alternatively: beta-D-Glucose 6-phosphate + NAD+ <=> D-Glucono-1,5-lactone 6-phosphate + NADH + H+ (R10907, EC 1.1.1.363, 1.1.1.388). Catalysed by glucose-6-phosphate 1-dehydrogenase: ADJ73_13120; NAD+ dependent glucose-6-phosphate dehydrogenase: ADJ73_06060.
(2) D-Glucono-1,5-lactone 6-phosphate => 6-Phospho-D-gluconate. D-Glucono-1,5-lactone 6-phosphate + H2O <=> 6-Phospho-D-gluconate (R02035, EC 3.1.1.31). Catalysed by 6-phosphogluconolactonase: ADJ73_13130.
(3) 6-Phospho-D-gluconate => D-Ribulose 5-phosphate. 6-Phospho-D-gluconate + NADP+ <=> D-Ribulose 5-phosphate + CO2 + NADPH + H+ (R01528, EC 1.1.1.44). Catalysed by 6-phosphogluconate dehydrogenase: ADJ73_05220. Alternatively: 6-Phospho-D-gluconate + NAD+ <=> D-Ribulose 5-phosphate + CO2 + NADH + H+ (R10221, EC 1.1.1.343). Catalysed by 6-phosphogluconate dehydrogenase: ADJ73_05220.
(4) D-Ribulose 5-phosphate <=> D-Xylulose 5-phosphate (R01529, EC 5.1.3.1). Catalysed by ribulose-phosphate 3-epimerase: ADJ73_11315.
(5) From the product of step 3: D-Ribulose 5-phosphate <=> D-Ribose 5-phosphate. D-Ribose 5-phosphate <=> D-Ribulose 5-phosphate (R01056, EC 5.3.1.6). Catalysed by ribose 5-phosphate isomerase B: ADJ73_09710.
(6) D-Ribose 5-phosphate + D-Xylulose 5-phosphate <=> Sedoheptulose 7-phosphate + D-Glyceraldehyde 3-phosphate. Sedoheptulose 7-phosphate + D-Glyceraldehyde 3-phosphate <=> D-Ribose 5-phosphate + D-Xylulose 5-phosphate (R01641, EC 2.2.1.1). Catalysed by transketolase: ADJ73_13110.
(7) Sedoheptulose 7-phosphate + D-Glyceraldehyde 3-phosphate <=> D-Erythrose 4-phosphate + D-Fructose 6-phosphate (R08575, EC 2.2.1.2). Catalysed by transaldolase: ADJ73_05430, ADJ73_13115.
(8) D-Erythrose 4-phosphate + D-Xylulose 5-phosphate <=> D-Fructose 6-phosphate + D-Glyceraldehyde 3-phosphate. D-Fructose 6-phosphate + D-Glyceraldehyde 3-phosphate <=> D-Erythrose 4-phosphate + D-Xylulose 5-phosphate (R01067, EC 2.2.1.1). Catalysed by transketolase: ADJ73_13110.
(9) D-Fructose 6-phosphate <=> alpha-D-Glucose 6-phosphate. alpha-D-Glucose 6-phosphate <=> D-Fructose 6-phosphate (R13199, EC 5.3.1.9). Catalysed by glucose-6-phosphate isomerase: ADJ73_00460; glucose/mannose-6-phosphate isomerase: ADJ73_09055.
(10) alpha-D-Glucose 6-phosphate <=> beta-D-Glucose 6-phosphate (R02739, EC 5.3.1.9). Catalysed by glucose-6-phosphate isomerase: ADJ73_00460; glucose/mannose-6-phosphate isomerase: ADJ73_09055.

Glycolysis (Embden-Meyerhof pathway), glucose => pyruvate (module M00001, complete in this genome):
(1) alpha-D-Glucose => alpha-D-Glucose 6-phosphate. ATP + alpha-D-Glucose <=> ADP + alpha-D-Glucose 6-phosphate (R01786, EC 2.7.1.2). Catalysed by glucokinase: ADJ73_13555, ADJ73_13560. Alternatively: Polyphosphate + alpha-D-Glucose <=> Polyphosphate + alpha-D-Glucose 6-phosphate (R02189, EC 2.7.1.63). Catalysed by polyphosphate glucokinase: ADJ73_14015.
(2) alpha-D-Glucose 6-phosphate <=> D-Fructose 6-phosphate. Reaction R13199 (ADJ73_00460, ADJ73_09055), as in step 9 of module M00004.
(3) D-Fructose 6-phosphate => D-Fructose 1,6-bisphosphate. ATP + D-Fructose 6-phosphate <=> ADP + D-Fructose 1,6-bisphosphate (R00756, EC 2.7.1.11). Catalysed by 6-phosphofructokinase 1: ADJ73_04230.
(4) D-Fructose 1,6-bisphosphate <=> Glycerone phosphate + D-Glyceraldehyde 3-phosphate (R01068, EC 4.1.2.13). Catalysed by fructose-bisphosphate aldolase, class II: ADJ73_01785.
(5) Glycerone phosphate <=> D-Glyceraldehyde 3-phosphate. D-Glyceraldehyde 3-phosphate <=> Glycerone phosphate (R01015, EC 5.3.1.1). Catalysed by triosephosphate isomerase (TIM): ADJ73_11655.
(6) D-Glyceraldehyde 3-phosphate <=> 3-Phospho-D-glyceroyl phosphate. D-Glyceraldehyde 3-phosphate + Orthophosphate + NAD+ <=> 3-Phospho-D-glyceroyl phosphate + NADH + H+ (R01061, EC 1.2.1.12). Catalysed by glyceraldehyde 3-phosphate dehydrogenase (phosphorylating): ADJ73_11645.
(7) 3-Phospho-D-glyceroyl phosphate <=> 3-Phospho-D-glycerate. ATP + 3-Phospho-D-glycerate <=> ADP + 3-Phospho-D-glyceroyl phosphate (R01512, EC 2.7.2.3). Catalysed by phosphoglycerate kinase: pgk (ADJ73_11650).
(8) 3-Phospho-D-glycerate <=> 2-Phospho-D-glycerate. 2-Phospho-D-glycerate <=> 3-Phospho-D-glycerate (R01518, EC 5.4.2.11). Catalysed by 2,3-bisphosphoglycerate-dependent phosphoglycerate mutase: ADJ73_01250, ADJ73_11830.
(9) 2-Phospho-D-glycerate <=> Phosphoenolpyruvate. 2-Phospho-D-glycerate <=> Phosphoenolpyruvate + H2O (R00658, EC 4.2.1.11). Catalysed by enolase 1/2/3: eno (ADJ73_00520).
(10) Phosphoenolpyruvate => Pyruvate. ATP + Pyruvate <=> ADP + Phosphoenolpyruvate (R00200, EC 2.7.1.40). Catalysed by pyruvate kinase: ADJ73_11450.

Citrate cycle (TCA cycle, Krebs cycle) (module M00009, complete in this genome):
(1) Acetyl-CoA + Oxaloacetate <=> Citrate. Citrate + CoA <=> Acetyl-CoA + H2O + Oxaloacetate (R00351, EC 2.3.3.1). Catalysed by citrate synthase: ADJ73_00840, ADJ73_02645, ADJ73_02650, gltA (ADJ73_06320), ADJ73_08645.
(2) Citrate => Isocitrate. Citrate <=> cis-Aconitate + H2O (R01325, EC 4.2.1.3). Catalysed by aconitate hydratase A / 2-methylisocitrate dehydratase: acnA (ADJ73_13255). Then: Isocitrate <=> cis-Aconitate + H2O (R01900, EC 4.2.1.3). Catalysed by aconitate hydratase A / 2-methylisocitrate dehydratase: acnA. Alternatively: Citrate <=> Isocitrate (R01324, EC 4.2.1.3). Catalysed by aconitate hydratase A / 2-methylisocitrate dehydratase: acnA.
(3) Isocitrate => 2-Oxoglutarate. Isocitrate + NADP+ <=> Oxalosuccinate + NADPH + H+ (R01899, EC 1.1.1.42). Catalysed by isocitrate dehydrogenase: ADJ73_16335. Then: Oxalosuccinate <=> 2-Oxoglutarate + CO2 (R00268, EC 1.1.1.42). Catalysed by isocitrate dehydrogenase: ADJ73_16335. Alternatively: Isocitrate + NADP+ <=> 2-Oxoglutarate + CO2 + NADPH + H+ (R00267, EC 1.1.1.42). Catalysed by isocitrate dehydrogenase: ADJ73_16335.
(4) 2-Oxoglutarate + Enzyme N6-(lipoyl)lysine => [Dihydrolipoyllysine-residue succinyltransferase] S-succinyldihydrolipoyllysine. 2-Oxoglutarate + Thiamin diphosphate <=> 3-Carboxy-1-hydroxypropyl-ThPP + CO2 (R00621, EC 1.2.4.2). Catalysed by multifunctional 2-oxoglutarate metabolism enzyme: kgd (ADJ73_08995). Then: 3-Carboxy-1-hydroxypropyl-ThPP + Enzyme N6-(lipoyl)lysine <=> [Dihydrolipoyllysine-residue succinyltransferase] S-succinyldihydrolipoyllysine + Thiamin diphosphate (R03316, EC 1.2.4.2). Catalysed by multifunctional 2-oxoglutarate metabolism enzyme: kgd. Alternatively: 2-Oxoglutarate + Enzyme N6-(lipoyl)lysine <=> [Dihydrolipoyllysine-residue succinyltransferase] S-succinyldihydrolipoyllysine + CO2 (R01700, EC 1.2.4.2). Catalysed by multifunctional 2-oxoglutarate metabolism enzyme: kgd.
(5) [Dihydrolipoyllysine-residue succinyltransferase] S-succinyldihydrolipoyllysine => Succinyl-CoA + Enzyme N6-(dihydrolipoyl)lysine. Succinyl-CoA + Enzyme N6-(dihydrolipoyl)lysine <=> CoA + [Dihydrolipoyllysine-residue succinyltransferase] S-succinyldihydrolipoyllysine (R02570, EC 2.3.1.61). Catalysed by multifunctional 2-oxoglutarate metabolism enzyme: kgd.
(6) Enzyme N6-(dihydrolipoyl)lysine => Enzyme N6-(lipoyl)lysine. Enzyme N6-(dihydrolipoyl)lysine + NAD+ <=> Enzyme N6-(lipoyl)lysine + NADH + H+ (R07618, EC 1.8.1.4). Catalysed by dihydrolipoyl dehydrogenase: ADJ73_09890, ADJ73_13890.
Alternative to steps 4-5: 2-Oxoglutarate <=> Succinyl-CoA. 2 Reduced ferredoxin + Succinyl-CoA + CO2 + 2 H+ <=> 2 Oxidized ferredoxin + 2-Oxoglutarate + CoA (R01197, EC 1.2.7.11, 1.2.7.3). Catalysed by 2-oxoglutarate/2-oxoacid ferredoxin oxidoreductase subunit beta: ADJ73_07930.
(7) Succinyl-CoA <=> Succinate. ATP + Succinate + CoA <=> ADP + Orthophosphate + Succinyl-CoA (R00405, EC 6.2.1.5). Catalysed by succinyl-CoA synthetase alpha subunit: ADJ73_16415; succinyl-CoA synthetase beta subunit: ADJ73_16420. Alternatively: Succinyl-CoA + Acetate <=> Acetyl-CoA + Succinate (R10343, EC 2.8.3.18). Catalysed by succinyl-CoA:acetate CoA-transferase: ADJ73_01070.
(8) Succinate <=> Fumarate. Quinone + Succinate <=> Hydroquinone + Fumarate (R02164, EC 1.3.5.1). Catalysed by succinate dehydrogenase flavoprotein subunit: sdhA (ADJ73_00675); succinate dehydrogenase iron-sulfur subunit: ADJ73_00670; succinate dehydrogenase cytochrome b subunit: ADJ73_00680.
(9) Fumarate <=> (S)-Malate. (S)-Malate <=> Fumarate + H2O (R01082, EC 4.2.1.2). Catalysed by fumarate hydratase, class I: ADJ73_08305; fumarate hydratase, class II: fumC (ADJ73_12170).
(10) (S)-Malate <=> Oxaloacetate. (S)-Malate + NAD+ <=> Oxaloacetate + NADH + H+ (R00342, EC 1.1.1.37). Catalysed by malate dehydrogenase: ADJ73_16370.

Glycine cleavage system (module M00621, complete in this genome):
(1) Glycine + Lipoylprotein <=> [Protein]-S8-aminomethyldihydrolipoyllysine + CO2 (R03425, EC 1.4.4.2). Catalysed by glycine cleavage system P protein (glycine dehydrogenase): ADJ73_12235.
(2) [Protein]-S8-aminomethyldihydrolipoyllysine + Tetrahydrofolate <=> Dihydrolipoylprotein + 5,10-Methylenetetrahydrofolate + Ammonia (R04125, EC 2.1.2.10). Catalysed by glycine cleavage system T protein (aminomethyltransferase): ADJ73_13880.
(3) Dihydrolipoylprotein => Lipoylprotein. Dihydrolipoylprotein + NAD+ <=> Lipoylprotein + NADH + H+ (R03815, EC 1.8.1.4). Catalysed by dihydrolipoyl dehydrogenase: ADJ73_09890, ADJ73_13890.
(4) From the substrate of step 2: Glycine + Tetrahydrofolate => Ammonia + 5,10-Methylenetetrahydrofolate. Glycine + Tetrahydrofolate + NAD+ <=> 5,10-Methylenetetrahydrofolate + Ammonia + CO2 + NADH + H+ (R01221, EC 1.4.1.27). Catalysed by glycine cleavage system P protein (glycine dehydrogenase): ADJ73_12235; dihydrolipoyl dehydrogenase: ADJ73_09890, ADJ73_13890; glycine cleavage system T protein (aminomethyltransferase): ADJ73_13880; glycine cleavage system H protein: ADJ73_12210.

Serine biosynthesis, glycerate-3P => serine (module M00020, complete in this genome):
(1) 3-Phospho-D-glycerate => 3-Phosphonooxypyruvate. 3-Phospho-D-glycerate + NAD+ <=> 3-Phosphonooxypyruvate + NADH + H+ (R01513, EC 1.1.1.95). Catalysed by D-3-phosphoglycerate dehydrogenase / 2-oxoglutarate reductase: ADJ73_10475.
(2) 3-Phosphonooxypyruvate => O-Phospho-L-serine. O-Phospho-L-serine + 2-Oxoglutarate <=> 3-Phosphonooxypyruvate + L-Glutamate (R04173, EC 2.6.1.52). Catalysed by phosphoserine aminotransferase: ADJ73_00845.
(3) O-Phospho-L-serine => L-Serine. O-Phospho-L-serine + H2O <=> L-Serine + Orthophosphate (R00582, EC 3.1.3.3). Catalysed by phosphoserine phosphatase: ADJ73_12930.

Cysteine biosynthesis, serine => cysteine (module M00021, complete in this genome):
(1) L-Serine => O-Acetyl-L-serine. L-Serine + Acetyl-CoA <=> O-Acetyl-L-serine + CoA (R00586, EC 2.3.1.30). Catalysed by serine O-acetyltransferase: ADJ73_03095, ADJ73_10850.
(2) O-Acetyl-L-serine + Hydrogen sulfide => L-Cysteine. O-Acetyl-L-serine + Hydrogen sulfide <=> L-Cysteine + Acetate (R00897, EC 2.5.1.47). Catalysed by cysteine synthase: ADJ73_01100, ADJ73_03100.

Phosphate acetyltransferase-acetate kinase pathway, acetyl-CoA => acetate (module M00579, complete in this genome):
(1) Acetyl-CoA <=> Acetyl phosphate. Acetyl-CoA + Orthophosphate <=> CoA + Acetyl phosphate (R00230, EC 2.3.1.8). Catalysed by phosphate acetyltransferase: ADJ73_12845.
(2) Acetyl phosphate <=> Acetate. ATP + Acetate <=> ADP + Acetyl phosphate (R00315, EC 2.7.2.1). Catalysed by acetate kinase: ADJ73_12850.

Reductive citrate cycle (Arnon-Buchanan cycle) (module M00173, partly present):
(1) Acetyl-CoA <=> Pyruvate. 2 Reduced ferredoxin + Acetyl-CoA + CO2 + 2 H+ <=> 2 Oxidized ferredoxin + Pyruvate + CoA (R01196, EC 1.2.7.11). Catalysed by 2-oxoglutarate/2-oxoacid ferredoxin oxidoreductase subunit beta: ADJ73_07930.
(2) Pyruvate => Phosphoenolpyruvate. ATP + Pyruvate + Orthophosphate <=> AMP + Phosphoenolpyruvate + Diphosphate (R00206, EC 2.7.9.1). Catalysed by pyruvate, orthophosphate dikinase: ADJ73_13330.
(3) Phosphoenolpyruvate => Oxaloacetate. Reaction R00345. No gene is listed for this step.
Alternative to steps 2-3: Pyruvate => Oxaloacetate. ATP + Pyruvate + HCO3- <=> ADP + Orthophosphate + Oxaloacetate (R00344, EC 6.4.1.1). Catalysed by pyruvate carboxylase: ADJ73_09290.
(4) Oxaloacetate <=> (S)-Malate. Reaction R00342 (ADJ73_16370), as in step 10 of module M00009.
(5) (S)-Malate <=> Fumarate. Reaction R01082 (ADJ73_08305, fumC), as in step 9 of module M00009.
(6) Fumarate <=> Succinate. Reaction R02164 (sdhA, ADJ73_00670, ADJ73_00680), as in step 8 of module M00009.
(7) Succinate <=> Succinyl-CoA. Reaction R00405 (ADJ73_16415, ADJ73_16420), as in step 7 of module M00009.
(8) Succinyl-CoA <=> 2-Oxoglutarate. Reaction R01197 (ADJ73_07930), as in the alternative to steps 4-5 of module M00009.
(9) 2-Oxoglutarate <=> Isocitrate. Reaction R00267 (ADJ73_16335), as in step 3 of module M00009.
(10) Isocitrate => cis-Aconitate. Reaction R01900 (acnA), as in step 2 of module M00009.
(11) cis-Aconitate => Citrate. Reaction R01325 (acnA), as in step 2 of module M00009.
(12) Citrate => (3S)-Citryl-CoA. Reaction R01322. No gene is listed for this step.
(13) (3S)-Citryl-CoA => Oxaloacetate + Acetyl-CoA. Reaction R00354. No gene is listed for this step.

Further reactions:
Acetyl-CoA => Malonyl-CoA. ATP + Acetyl-CoA + HCO3- <=> ADP + Orthophosphate + Malonyl-CoA (R00742, EC 6.4.1.2). Catalysed by acetyl-CoA/propionyl-CoA/long-chain acyl-CoA carboxylase, biotin carboxylase, biotin carboxyl carrier protein: ADJ73_16100.
Propanoyl-CoA => (S)-Methylmalonyl-CoA. ATP + Propanoyl-CoA + HCO3- <=> ADP + Orthophosphate + (S)-Methylmalonyl-CoA (R01859, EC 6.4.1.3). Catalysed by acetyl-CoA/propionyl-CoA/long-chain acyl-CoA carboxylase, biotin carboxylase, biotin carboxyl carrier protein: ADJ73_16100; propionyl-CoA/long-chain acyl-CoA carboxylase carboxyl transferase subunit: ADJ73_16035.
(S)-Methylmalonyl-CoA => (R)-Methylmalonyl-CoA. (R)-Methylmalonyl-CoA <=> (S)-Methylmalonyl-CoA (R02765, EC 5.1.99.1). Catalysed by methylmalonyl-CoA/ethylmalonyl-CoA epimerase: ADJ73_15640.
(R)-Methylmalonyl-CoA <=> Succinyl-CoA (R00833, EC 5.4.99.2). Catalysed by methylmalonyl-CoA mutase, N-terminal domain: ADJ73_16275.
L-Malyl-CoA <=> Acetyl-CoA + Glyoxylate (R00473, EC 4.1.3.24). Catalysed by malyl-CoA/(S)-citramalyl-CoA lyase: ADJ73_02415.
Propanoyl-CoA <=> L-erythro-3-Methylmalyl-CoA. Propanoyl-CoA + Glyoxylate <=> L-erythro-3-Methylmalyl-CoA (R00934, EC 4.1.3.24). Catalysed by malyl-CoA/(S)-citramalyl-CoA lyase: ADJ73_02415.
L-erythro-3-Methylmalyl-CoA <=> 2-Methylfumaryl-CoA. L-erythro-3-Methylmalyl-CoA <=> 2-Methylfumaryl-CoA + H2O (R05076, EC 4.2.1.148). Catalysed by 2-methylfumaryl-CoA hydratase: ADJ73_08750.
(3S)-Citramalyl-CoA <=> Acetyl-CoA + Pyruvate (R00237, EC 4.1.3.25). Catalysed by malyl-CoA/(S)-citramalyl-CoA lyase: ADJ73_02415.
Crotonoyl-CoA <=> (S)-3-Hydroxybutanoyl-CoA. (S)-3-Hydroxybutanoyl-CoA <=> Crotonoyl-CoA + H2O (R03026, EC 4.2.1.150). Catalysed by short-chain-enoyl-CoA hydratase: ADJ73_08050.
Acetoacetyl-CoA <=> Acetyl-CoA. 2 Acetyl-CoA <=> CoA + Acetoacetyl-CoA (R00238, EC 2.3.1.9). Catalysed by acetyl-CoA C-acetyltransferase: ADJ73_00440, ADJ73_02175, ADJ73_15635.
(2S)-Ethylmalonyl-CoA <=> (2R)-Ethylmalonyl-CoA (R09979, EC 5.1.99.1). Catalysed by methylmalonyl-CoA/ethylmalonyl-CoA epimerase: ADJ73_15640.
(2R)-Ethylmalonyl-CoA <=> (2S)-Methylsuccinyl-CoA (R09292, EC 5.4.99.63). Catalysed by ethylmalonyl-CoA mutase: ADJ73_15700.
D-Erythrose 4-phosphate + Glycerone phosphate => Sedoheptulose 1,7-bisphosphate. Sedoheptulose 1,7-bisphosphate <=> Glycerone phosphate + D-Erythrose 4-phosphate (R01829, EC 4.1.2.13). Catalysed by fructose-bisphosphate aldolase, class II: ADJ73_01785.
Hydrogen peroxide => Oxygen. 2 Hydrogen peroxide <=> Oxygen + 2 H2O (R00009, EC 1.11.1.6). Catalysed by catalase: ADJ73_01410.
Glycine => L-Serine. 5,10-Methylenetetrahydrofolate + Glycine + H2O <=> Tetrahydrofolate + L-Serine (R00945, EC 2.1.2.1). Catalysed by glycine hydroxymethyltransferase: ADJ73_15805.
(S)-Malate <=> Pyruvate. (S)-Malate + NAD+ <=> Pyruvate + CO2 + NADH + H+ (R00214, EC 1.1.1.38). Catalysed by malate dehydrogenase (oxaloacetate-decarboxylating): ADJ73_03005, ADJ73_07860.
Acetate => Acetyl-CoA. ATP + Acetate + CoA <=> AMP + Diphosphate + Acetyl-CoA (R00235, EC 6.2.1.1). Catalysed by acetyl-CoA synthetase: ADJ73_02485, ADJ73_15180.
Formate + Tetrahydrofolate => 10-Formyltetrahydrofolate. Tetrahydrofolate + Formate + ATP <=> ADP + Orthophosphate + 10-Formyltetrahydrofolate (R00943, EC 6.3.4.3). Catalysed by formate--tetrahydrofolate ligase: ADJ73_11515.
10-Formyltetrahydrofolate => 5,10-Methenyltetrahydrofolate. 5,10-Methenyltetrahydrofolate + H2O <=> 10-Formyltetrahydrofolate + H+ (R01655, EC 3.5.4.9). Catalysed by methylenetetrahydrofolate dehydrogenase (NADP+) / methenyltetrahydrofolate cyclohydrolase: ADJ73_16385.
5,10-Methenyltetrahydrofolate => 5,10-Methylenetetrahydrofolate. 5,10-Methylenetetrahydrofolate + NADP+ <=> 5,10-Methenyltetrahydrofolate + NADPH (R01220, EC 1.5.1.5). Catalysed by methylenetetrahydrofolate dehydrogenase (NADP+) / methenyltetrahydrofolate cyclohydrolase: ADJ73_16385.
5,10-Methylenetetrahydrofolate => 5-Methyltetrahydrofolate. 5-Methyltetrahydrofolate + NAD+ <=> 5,10-Methylenetetrahydrofolate + NADH + H+ (R07168, EC 1.5.1.54). Catalysed by methylenetetrahydrofolate reductase (NADH): ADJ73_13480.
3-Oxopropanoate => Acetyl-CoA. 3-Oxopropanoate + CoA + NAD+ <=> Acetyl-CoA + CO2 + NADH + H+ (R00705, EC 1.2.1.18, 1.2.1.27). Catalysed by malonate-semialdehyde dehydrogenase (acetylating) / methylmalonate-semialdehyde dehydrogenase: ADJ73_05540.
3-Oxopropanoate => Acetyl-CoA. 3-Oxopropanoate + CoA + NADP+ <=> Acetyl-CoA + CO2 + NADPH + H+ (R00706, EC 1.2.1.18). Catalysed by malonate-semialdehyde dehydrogenase (acetylating) / methylmalonate-semialdehyde dehydrogenase: ADJ73_05540.
D-Ribose 5-phosphate <=> 5-Phospho-alpha-D-ribose 1-diphosphate. ATP + D-Ribose 5-phosphate <=> AMP + 5-Phospho-alpha-D-ribose 1-diphosphate (R01049, EC 2.7.6.1). Catalysed by ribose-phosphate pyrophosphokinase: ADJ73_00595, ADJ73_14455.
(Z)-But-2-ene-1,2,3-tricarboxylate <=> (2S,3R)-3-Hydroxybutane-1,2,3-tricarboxylate. (2S,3R)-3-Hydroxybutane-1,2,3-tricarboxylate <=> (Z)-But-2-ene-1,2,3-tricarboxylate + H2O (R04425, EC 4.2.1.99). Catalysed by aconitate hydratase A / 2-methylisocitrate dehydratase: acnA.
Pyruvate => Acetyl-CoA. Pyruvate + CoA + NAD+ <=> Acetyl-CoA + CO2 + NADH + H+ (R00209, EC 1.2.1.104). Catalysed by pyruvate dehydrogenase E1 component: ADJ73_02395, ADJ73_14090; dihydrolipoyl dehydrogenase: ADJ73_09890, ADJ73_13890; pyruvate dehydrogenase E2 component (dihydrolipoyllysine-residue acetyltransferase): ADJ73_13895.
Crotonoyl-CoA => Butanoyl-CoA. Butanoyl-CoA + NADP+ <=> Crotonoyl-CoA + NADPH + H+ (R09738, EC 1.3.1.86). Catalysed by crotonyl-CoA reductase: ADJ73_15655.
(S)-3-Hydroxybutanoyl-CoA <=> Acetoacetyl-CoA. (S)-3-Hydroxybutanoyl-CoA + NADP+ <=> Acetoacetyl-CoA + NADPH + H+ (R01976, EC 1.1.1.157). Catalysed by 3-hydroxybutyryl-CoA dehydrogenase: ADJ73_03420, ADJ73_15680.
2-Oxoglutarate => Succinyl-CoA. 2-Oxoglutarate + CoA + NAD+ <=> Succinyl-CoA + CO2 + NADH + H+ (R08549, EC 1.2.1.105). Catalysed by dihydrolipoyl dehydrogenase: ADJ73_09890, ADJ73_13890; multifunctional 2-oxoglutarate metabolism enzyme: kgd.
alpha-D-Glucose 6-phosphate <=> beta-D-Fructose 6-phosphate (R02740, EC 5.3.1.9). Catalysed by glucose-6-phosphate isomerase: ADJ73_00460; glucose/mannose-6-phosphate isomerase: ADJ73_09055.
L-Serine => Ammonia + Pyruvate. L-Serine <=> Pyruvate + Ammonia (R00220, EC 4.3.1.17, 4.3.1.19). Catalysed by L-serine dehydratase: ADJ73_01650; threonine dehydratase: ADJ73_01400.
Ammonia => Carbamoyl phosphate. ATP + Ammonia + HCO3- <=> ADP + Carbamoyl phosphate + H2O (R00150, EC 2.7.2.2). Catalysed by carbamate kinase: ADJ73_04200.
Formate => CO2. Formate + NAD+ <=> H+ + CO2 + NADH (R00519, EC 1.17.1.9). Catalysed by formate dehydrogenase major subunit: ADJ73_15360, ADJ73_15365; formate dehydrogenase iron-sulfur subunit: ADJ73_15355.
D-Gluconic acid => 6-Phospho-D-gluconate. ATP + D-Gluconic acid <=> ADP + 6-Phospho-D-gluconate (R01737, EC 2.7.1.12). Catalysed by gluconokinase: ADJ73_09240; gluconokinase: ADJ73_14600.
Formaldehyde => Formate. Formaldehyde + NAD+ + H2O <=> Formate + NADH + H+ (R00604, EC 1.2.1.46). Catalysed by glutathione-independent formaldehyde dehydrogenase: ADJ73_06845.

Modules complete in this genome:
Serine biosynthesis, glycerate-3P => serine (M00020)
Cysteine biosynthesis, serine => cysteine (M00021)
Citrate cycle, first carbon oxidation, oxaloacetate => 2-oxoglutarate (M00010)
Citrate cycle, second carbon oxidation, 2-oxoglutarate => oxaloacetate (M00011)
Glycolysis, core module involving three-carbon compounds (M00002)
Pentose phosphate pathway (Pentose phosphate cycle) (M00004)
PRPP biosynthesis, ribose-5P => PRPP (M00005)
Pentose phosphate pathway, oxidative phase, glucose-6P => ribulose-5P (M00006)
Glycolysis (Embden-Meyerhof pathway), glucose => pyruvate (M00001)
Pentose phosphate pathway, non-oxidative phase, fructose-6P => ribose-5P (M00007)
Citrate cycle (TCA cycle, Krebs cycle) (M00009)
Glycine cleavage system (M00621)
Phosphate acetyltransferase-acetate kinase pathway, acetyl-CoA => acetate (M00579)
Pyruvate oxidation, pyruvate => acetyl-CoA (M00307)
